One subsystem of fwgem Ectocarpus sp6 SP, a genome-scale metabolic model of Ectocarpus: 4 reactions and 9 genes.

1. sterol,NADPH:oxygen oxidoreductase (14-methyl cleaving)
   3 dioxygen + 3 a reduced [NADPH-hemoprotein reductase] + 4α,14α-dimethyl-5α-cholesta-8,24-dien-3β-ol → 4 H2O + 3 an oxidized [NADPH-hemoprotein reductase] + H+ + 4α-methyl-5α-cholesta-8,14,24-trien-3β-ol + formate  (cytosol)
   Genes: (Ecto_sp6_S_contig41_12005_1) or (Ecto_sp6_S_contig19_5532_1)

2. sterol,NADPH:oxygen oxidoreductase (14-methyl cleaving)
   4α-methyl-5α-cholesta-8,14,24-trien-3β-ol + NADPH + H+ → 4α-methyl-zymosterol + NADP+  (cytosol)
   Genes: (Ecto_sp6_S_contig27_8155_1) or (Ecto_sp6_S_contig68_15728_1)

3. RXN-11887
   5α-cholesta-7,24-dien-3β-ol + 2 a ferrocytochrome b5 + dioxygen + 2 H+ → 7-dehydrodesmosterol + 2 a ferricytochrome b5 + 2 H2O  (cytosol)
   Genes: (Ecto_sp6_S_contig68_15681_1) or (Ecto_sp6_S_contig49_13073_1)

4. RXN66-27
   7-dehydrodesmosterol + NADPH + H+ → desmosterol + NADP+  (cytosol)
   Genes: (Ecto_sp6_S_contig127_2499_1 and Ecto_sp6_S_contig117_1838_1) or (Ecto_sp6_S_contig2_5978_1)

Genes: Ecto_sp6_S_contig27_8155_1, Ecto_sp6_S_contig68_15728_1, Ecto_sp6_S_contig41_12005_1, Ecto_sp6_S_contig19_5532_1, Ecto_sp6_S_contig68_15681_1, Ecto_sp6_S_contig49_13073_1, Ecto_sp6_S_contig127_2499_1, Ecto_sp6_S_contig117_1838_1, Ecto_sp6_S_contig2_5978_1

Subsystem: cholesterol biosynthesis (algae, late side-chain reductase)